De Novo Triacylglycerol Biosynthesis TG(20:0/16:1(9Z)/18:1(11Z)) (SMP0019049, PW019924)

Organism: Homo sapiens
Category: Metabolite Pathway / Metabolic

Summary
A triglyceride (TG, triacylglycerol, TAG, or triacylglyceride) is an ester derived from glycerol and three fatty acids. Triglycerides are the main constituents of body fat in humans and other animals, as well as vegetable fat. They are also present in the blood to enable the bidirectional transference of adipose fat and blood glucose from the liver, and are a major component of human skin oils. (Wikipedia) De novo biosynthesis of triglycerides is also known as the phosphatidic acid pathway, and it is mainly associated with the liver and adipose tissue. All membrane-localized enzymes are coloured dark green in the image. First, dihydroxyacetone phosphate (or glycerone phosphate) from glycolysis is used by the cytosolic enzyme glycerol-3-phosphate dehydrogenase [NAD(+)] to synthesize sn-glycerol 3-phosphate. Second, the mitochondrial outer membrane enzyme glycerol-3-phosphate acyltransferase esterifies an acyl-group to the sn-1 position of sn-glycerol 3-phosphate to form 1-acyl-sn-glycerol 3-phosphate (lysophosphatidic acid or LPA). The next three steps are localized to the endoplasmic reticulum membrane. The enzyme 1-acyl-sn-glycerol-3-phosphate acyltransferase converts LPA into phosphatidic acid (1,2-diacyl-sn-glycerol 3-phosphate) by esterifying an acyl-group to the sn-2 position of the glycerol backbone. Next, magnesium-dependent phosphatidate phosphatase catalyzes the conversion of phosphatidic acid into diacylglycerol. Last, the enzyme diacylglycerol O-acyltransferase synthesizes triacylglycerol from diacylglycerol and a fatty acyl-CoA.

Proteins
Glycerol-3-phosphate acyltransferase 1, mitochondrial (GPAM, Q9HCL2); Glycerol-3-phosphate dehydrogenase [NAD(+)], cytoplasmic (GPD1, P21695); 1-acyl-sn-glycerol-3-phosphate acyltransferase alpha (AGPAT1, Q99943); Diacylglycerol O-acyltransferase 1 (DGAT1, O75907); Phosphatidate phosphatase LPIN1 (LPIN1, Q14693)

Metabolites
Coenzyme A; DG(20:0/16:1(9Z)/0:0); Dihydroxyacetone phosphate; Eicosanoyl-CoA; Glycerol 3-phosphate; Hydrogen Ion; LPA(20:0/0:0); NAD; NADH; PA(20:0/16:1(9Z)); Palmitoleyl-CoA; Phosphate; TG(20:0/16:1(9Z)/18:1(11Z)); Water; cis-Vaccenoyl-CoA

Steps
1. NADH + Dihydroxyacetone phosphate + Hydrogen Ion => NAD + Glycerol 3-phosphate; catalysed by Glycerol-3-phosphate dehydrogenase [NAD(+)], cytoplasmic (GPD1)
2. Eicosanoyl-CoA + Glycerol 3-phosphate => Coenzyme A + LPA(20:0/0:0); catalysed by Glycerol-3-phosphate acyltransferase 1, mitochondrial (GPAM)
3. LPA(20:0/0:0) + Palmitoleyl-CoA => Coenzyme A + PA(20:0/16:1(9Z)); catalysed by 1-acyl-sn-glycerol-3-phosphate acyltransferase alpha (AGPAT1)
4. PA(20:0/16:1(9Z)) + Water => DG(20:0/16:1(9Z)/0:0) + Phosphate; catalysed by Phosphatidate phosphatase LPIN1 (LPIN1)
5. DG(20:0/16:1(9Z)/0:0) + cis-Vaccenoyl-CoA => Coenzyme A + TG(20:0/16:1(9Z)/18:1(11Z)); catalysed by Diacylglycerol O-acyltransferase 1 (DGAT1)

Linked pathways
Glycolysis via Dihydroxyacetone phosphate

References
PMID 18238778, PMID 21873652, PMID 16214399, PMID 8944226, PMID 24549054, PMID 7772607, PMID 14702039, PMID 17974005